Cardiolipin Biosynthesis CL(a-13:0/a-13:0/a-13:0/a-21:0)[rac] (SMP0538848)

Organism: Bos taurus
Category: Metabolite Pathway / Metabolic
Propagated by homology from SMP0356180

Description
Cardiolipin (CL) is an important component of the inner mitochondrial membrane where it constitutes about 20% of the total lipid composition. It is essential for the optimal function of numerous enzymes that are involved in mitochondrial energy metabolism (Wikipedia). Cardiolipin biosynthesis occurs mainly in the mitochondria, but there also exists an alternative synthesis route for CDP-diacylglycerol that takes place in the endoplasmic reticulum. This second route may supplement this pathway. All membrane-localized enzymes are coloured dark green in the image. First, dihydroxyacetone phosphate (or glycerone phosphate) from glycolysis is used by the cytosolic enzyme glycerol-3-phosphate dehydrogenase [NAD(+)] to synthesize sn-glycerol 3-phosphate. Second, the mitochondrial outer membrane enzyme glycerol-3-phosphate acyltransferase esterifies an acyl-group to the sn-1 position of sn-glycerol 3-phosphate to form 1-acyl-sn-glycerol 3-phosphate (lysophosphatidic acid or LPA). Third, the enzyme 1-acyl-sn-glycerol-3-phosphate acyltransferase converts LPA into phosphatidic acid (PA or 1,2-diacyl-sn-glycerol 3-phosphate) by esterifying an acyl-group to the sn-2 position of the glycerol backbone. PA is then transferred to the inner mitochondrial membrane to continue cardiolipin synthesis. Fourth, magnesium-dependent phosphatidate cytidylyltransferase catalyzes the conversion of PA into CDP-diacylglycerol. Fifth, CDP-diacylglycerol--glycerol-3-phosphate 3-phosphatidyltransferase synthesizes phosphatidylglycerophosphate (PGP). Sixth, phosphatidylglycerophosphatase and protein-tyrosine phosphatase dephosphorylates PGP to form phosphatidylglycerol (PG). Last, cardiolipin synthase catalyzes the synthesis of cardiolipin by transferring a phosphatidyl group from a second CDP-diacylglycerol to PG. It requires a divalent metal cation cofactor.

Proteins
Glycerol-3-phosphate dehydrogenase [NAD(+)], cytoplasmic (GPD1, Q5EA88); Glycerol-3-phosphate dehydrogenase [NAD(+)], cytoplasmic (GPD1, Q2HJE6); Phosphatidate cytidylyltransferase 2 (CDS2, A0JNC1); CDP-diacylglycerol--glycerol-3-phosphate 3-phosphatidyltransferase, mitochondrial (PGS1, Q2KJ28); Glycerol-3-phosphate acyltransferase; 1-Acyl-sn-glycerol-3-phosphate acyltransferase epsilon; Phosphatidylglycerophosphatase and protein-tyrosine phosphatase 1; Cardiolipin synthase

Genes in the diagram
GPAM, AGPAT4, PTPMT1, CRLS1

Metabolites
Anteisotridecanoyl-CoA; CDP-DG(a-13:0/a-13:0); CDP-DG(a-13:0/a-21:0); Coenzyme A; Cytidine monophosphate; Cytidine triphosphate; Dihydroxyacetone phosphate; Glycerol 3-phosphate; Hydrogen Ion; LysoPA(a-13:0/0:0); NAD; NADH; PA(a-13:0/a-13:0); PG(16:0/16:0); PGP(a-13:0/a-13:0); Phosphate; Pyrophosphate; Water

Reactions among these elements
1. Dihydroxyacetone phosphate + NADH => Glycerol 3-phosphate + NAD; catalyst: Glycerol-3-phosphate dehydrogenase [NAD(+)], cytoplasmic (GPD1)
2. Anteisotridecanoyl-CoA + Glycerol 3-phosphate => Coenzyme A + LysoPA(a-13:0/0:0); catalyst: Glycerol-3-phosphate acyltransferase
3. LysoPA(a-13:0/0:0) + Anteisotridecanoyl-CoA => PA(a-13:0/a-13:0) + Coenzyme A; catalyst: 1-Acyl-sn-glycerol-3-phosphate acyltransferase epsilon
4. Cytidine triphosphate + PA(a-13:0/a-13:0) => Pyrophosphate + CDP-DG(a-13:0/a-13:0); catalyst: Phosphatidate cytidylyltransferase 2
5. CDP-DG(a-13:0/a-13:0) + Glycerol 3-phosphate => PGP(a-13:0/a-13:0) + Cytidine monophosphate; catalyst: CDP-diacylglycerol--glycerol-3-phosphate 3-phosphatidyltransferase, mitochondrial

References
PMID 16305752, PMID 16276094, PMID 19393038